AGORA2 Salmonella enterica subsp enterica serovar Enteritidis str CDC 2010K 1558: genome-scale metabolic model of Salmonella enterica subsp enterica serovar Enteritidis str CDC 2010K 1558 (version 2.01)
AGORA2 reconstructs the metabolism of human-associated microbes: drafts from KBase/ModelSEED refined with the DEMETER pipeline (Heinken et al. 2023, PMID 36658342).

The model has 1882 reactions, 1537 metabolites and 946 genes. Metabolites by compartment: cytosol 1161, extracellular space 188, periplasm 188.

Subsystems (reactions, genes):
- Transport, periplasmatic: 406, 0
- Exchange/demand reaction: 206, 102
- Glycerophospholipid metabolism: 189, 26
- Fatty acid synthesis: 127, 8
- Nucleotide interconversion: 75, 42
- Vitamin B12 metabolism: 36, 28
- Glycolysis/gluconeogenesis: 35, 36
- Cell wall biosynthesis: 35, 23
- Arginine and proline metabolism: 33, 32
- Valine, leucine, and isoleucine metabolism: 31, 33
- Reactions with no subsystem: 31, 17
- Lipopolysaccharide biosynthesis: 30, 24
- Pentose phosphate pathway: 28, 30
- Ubiquinone and other terpenoid-quinone biosynthesis: 24, 18
- Pyruvate metabolism: 24, 33
- Folate metabolism: 23, 18
- Pyrimidine synthesis: 23, 17
- Citric acid cycle: 22, 33
- Methionine and cysteine metabolism: 20, 22
- Starch and sucrose metabolism: 20, 13
- Fructose and mannose metabolism: 19, 20
- Peptide metabolism: 18, 7
- Glycine, serine, alanine, and threonine metabolism: 18, 24
- NAD metabolism: 18, 17
- Biotin metabolism: 17, 9
- Histidine metabolism: 17, 15
- Pentose and glucuronate interconversions: 16, 18
- Aminosugar metabolism: 16, 16
- Lysine metabolism: 15, 12
- Terpenoid backbone biosynthesis: 15, 9
- Tyrosine metabolism: 14, 17
- Vitamin B6 metabolism: 13, 13
- Purine catabolism: 13, 12
- Purine synthesis: 13, 12
- Thiamine metabolism: 13, 14
- Vitamin B2 metabolism: 13, 13
- CoA synthesis: 12, 11
- Pyrimidine catabolism: 12, 8
- Propanoate metabolism: 11, 17
- Drug metabolism: 11, 2
- Phenylalanine metabolism: 11, 21
- Glyoxylate and dicarboxylate metabolism: 11, 22
- Butanoate metabolism: 10, 10
- Fatty acid oxidation: 10, 7
- Alanine and aspartate metabolism: 10, 17
- Glutamate metabolism: 9, 13
- Tryptophan metabolism: 9, 12
- Heme synthesis: 9, 8
- Galactose metabolism: 9, 10
- Glutathione metabolism: 8, 12
- Urea cycle: 7, 10
- Ascorbate and aldarate metabolism: 6, 4
- Sulfur metabolism: 6, 8
- Unassigned: 6, 12
- Others: 5, 6
- Beta-alanine metabolism: 4, 3
- Nucleotide salvage pathway: 4, 4
- Cholesterol metabolism: 4, 3
- Tetrahydrobiopterin metabolism: 3, 2
- Plant polysaccharide degradation: 3, 1
- Inositol phosphate metabolism: 3, 1
- Nitrogen metabolism: 3, 2
- ROS detoxification: 3, 7
- Biosynthesis of siderophore group nonribosomal peptides: 2, 2
- Nucleotide sugar metabolism: 2, 5
- tRNA Charging: 2, 2
- Carbon fixation pathways in prokaryotes: 1, 2
- Phosphonate and phosphinate metabolism: 1, 1
- Aminobenzoate degradation: 1, 2
- Transport, extracellular: 1, 0
- Miscellaneous: 1, 2
- Squalene and cholesterol synthesis: 1, 1
- Aminophosphonate metabolism: 1, 1
- Oxidative phosphorylation: 1, 1
- Lipoate metabolism: 1, 2
- Selenoamino acid metabolism: 1, 1
- Naphthalene degradation: 1, 1